Organism: Mus musculus
Category: Metabolic
Propagated by homology from PW032715

Summary:
A triglyceride (TG, triacylglycerol, TAG, or triacylglyceride) is an ester derived from glycerol and three fatty acids. Triglycerides are the main constituents of body fat in humans and other animals, as well as vegetable fat. They are also present in the blood to enable the bidirectional transference of adipose fat and blood glucose from the liver, and are a major component of human skin oils (Wikipedia). De novo biosynthesis of triglycerides is also known as the phosphatidic acid pathway, and it is mainly associated with the liver and adipose tissue. All membrane-localized enzymes are coloured dark green in the image. First, dihydroxyacetone phosphate (or glycerone phosphate) from glycolysis is used by the cytosolic enzyme glycerol-3-phosphate dehydrogenase [NAD(+)] to synthesize sn-glycerol 3-phosphate. Second, the mitochondrial outer membrane enzyme glycerol-3-phosphate acyltransferase esterifies an acyl-group to the sn-1 position of sn-glycerol 3-phosphate to form 1-acyl-sn-glycerol 3-phosphate (lysophosphatidic acid or LPA). The next three steps are localized to the endoplasmic reticulum membrane. The enzyme 1-acyl-sn-glycerol-3-phosphate acyltransferase converts LPA into phosphatidic acid (1,2-diacyl-sn-glycerol 3-phosphate) by esterifying an acyl-group to the sn-2 position of the glycerol backbone. Next, magnesium-dependent phosphatidate phosphatase catalyzes the conversion of phosphatidic acid into diacylglycerol. Last, the enzyme diacylglycerol O-acyltransferase synthesizes triacylglycerol from diacylglycerol and a fatty acyl-CoA.

Proteins:
Diacylglycerol O-acyltransferase 1 (Dgat1, Q9Z2A7); Glycerol-3-phosphate acyltransferase 1, mitochondrial (Gpam, Q61586); Phosphatidate phosphatase LPIN1 (Lpin1, Q91ZP3); 1-acyl-sn-glycerol-3-phosphate acyltransferase beta (Agpat2, Q8K3K7); Glycerol-3-phosphate dehydrogenase [NAD(+)], cytoplasmic (Gpd1, P13707)

Metabolites:
Coenzyme A; DG(10:0/17:0/0:0); Decanoyl-CoA; Dihydroxyacetone phosphate; Glycerol 3-phosphate; Heptadecanoyl-CoA; Hydrogen Ion; Isoeicosanoyl-CoA; LPA(10:0/0:0); NAD; NADH; PA(10:0/17:0); Phosphate; TG(10:0/17:0/i-20:0); Water

Reactions and transport:
1. NADH + Dihydroxyacetone phosphate + Hydrogen Ion => NAD + Glycerol 3-phosphate; enzyme: Glycerol-3-phosphate dehydrogenase [NAD(+)], cytoplasmic (Gpd1)
2. Decanoyl-CoA + Glycerol 3-phosphate => Coenzyme A + LPA(10:0/0:0); enzyme: Glycerol-3-phosphate acyltransferase 1, mitochondrial (Gpam)
3. Transport: LPA(10:0/0:0) [Mitochondrial Outer Membrane] => LPA(10:0/0:0) [Endoplasmic Reticulum Membrane]
4. Heptadecanoyl-CoA + LPA(10:0/0:0) => Coenzyme A + PA(10:0/17:0); enzyme: 1-acyl-sn-glycerol-3-phosphate acyltransferase beta (Agpat2)
5. PA(10:0/17:0) + Water => DG(10:0/17:0/0:0) + Phosphate; enzyme: Phosphatidate phosphatase LPIN1 (Lpin1)
6. DG(10:0/17:0/0:0) + Isoeicosanoyl-CoA => Coenzyme A + TG(10:0/17:0/i-20:0); enzyme: Diacylglycerol O-acyltransferase 1 (Dgat1)

Linked pathways:
Glycolysis via Dihydroxyacetone phosphate

References:
PMID 8944226

Pathway: De Novo Triacylglycerol Biosynthesis TG(10:0/17:0/i-20:0) (SMP0101355, PW102395)